Unassigned in Blautia nov ERR1022294
Subsystem of AGORA2 Blautia nov ERR1022294, a genome-scale metabolic model of Blautia nov ERR1022294, version 2.01. It holds 4 reactions and 6 genes.

reaction | equation | compartment | EC | gene rule | PMID
OAADC: Oxaloacetate Decarboxylase | H+ + Oxaloacetate -> CO2 + Pyruvate | cytosol | 1.1.1.38, 1.1.1.40, 4.1.1.-, 4.1.1.3 | ERR1022294.contigs.RAST.CDS.3775 or (ERR1022294.contigs.RAST.CDS.2787 or ERR1022294.contigs.RAST.CDS.3774) | -
r0339: ATP:(R)-Glycerate 3-Phosphotransferase Ec:2.7.1.31 | ATP + D-glycerate -> 3-Phospho-D-glycerate + ADP + H+ | cytosol | 2.7.1.31 | ERR1022294.contigs.RAST.CDS.2127 or ERR1022294.contigs.RAST.CDS.1859 | -
r0422: Isocitrate:NADP+ Oxidoreductase (Decarboxylating) Ec:1.1.1.42 | Isocitrate + NADP+ <-> oxalatosuccinate(3-) + H+ + NADPH | cytosol | 1.1.1.42 | ERR1022294.contigs.RAST.CDS.1659 | -
r0082: Oxalosuccinate:NADP+ Oxidoreductase (Decarboxylating) Ec:1.1.1.42 | oxalatosuccinate(3-) + H+ -> 2-Oxoglutarate + CO2 | cytosol | 1.1.1.42 | ERR1022294.contigs.RAST.CDS.1659 | -

Genes: ERR1022294.contigs.RAST.CDS.3775, ERR1022294.contigs.RAST.CDS.2787, ERR1022294.contigs.RAST.CDS.3774, ERR1022294.contigs.RAST.CDS.1659, ERR1022294.contigs.RAST.CDS.2127, ERR1022294.contigs.RAST.CDS.1859